Pyrimidine synthesis in Helicobacter pylori GAM119Bi
Subsystem of AGORA2 Helicobacter pylori GAM119Bi, a genome-scale metabolic model of Helicobacter pylori GAM119Bi, version 2.01. It holds 9 reactions and 11 genes.
Reactions are grouped by the subsystem they have in other AGORA2 strains.

- 2 ATP + L-glutamine + H2O + Bicarbonate -> 2 ADP + Carbamoyl phosphate + L-glutamate + 2 H+ + phosphate in the cytoplasm. Carbamoyl-Phosphate Synthase (Glutamine-Hydrolysing) (EC 6.3.5.5), encoded by 1159028.3.1049_1.peg or 1159028.3.75_4.peg. Rhea 18636; KEGG R00575; MetaNetX MNXR96485.
- L-aspartate + Carbamoyl phosphate -> N-Carbamoyl-L-aspartate + H+ + phosphate in the cytoplasm. aspartate carbamoyltransferase (EC 2.1.3.2), encoded by 1159028.3.1288_5.peg. Rhea 20016; KEGG R01397; MetaNetX MNXR96080.
- (S)-dihydroorotate + H2O <-> N-Carbamoyl-L-aspartate + H+ in the cytoplasm. Dihydroorotase (EC 3.5.2.3), encoded by 1159028.3.1501_6.peg. Rhea 24299; KEGG R01993; MetaNetX MNXR97428.
- ATP + L-glutamine + H2O + UTP -> ADP + CTP + L-glutamate + 2 H+ + phosphate in the cytoplasm. CTP Synthase (Glutamine) (EC 6.3.4.2), encoded by 1159028.3.1306_19.peg. Rhea 26429; KEGG R00573; MetaNetX MNXR96945.
- (S)-dihydroorotate + Ubiquinone-8 -> Orotate + Ubiquinol-8 in the cytoplasm. dihydoorotic acid dehydrogenase (quinone8) (EC 1.3.5.2), encoded by 1159028.3.1215_7.peg. MetaNetX MNXR68704.
- Orotate + 5-Phospho-alpha-D-ribose 1-diphosphate -> Orotidine 5-phosphate + Diphosphate in the cytoplasm. Orotidine-5-phosphate pyrophosphate phosphoribosyltransferase (EC 2.4.2.10), encoded by 1159028.3.1571_13.peg. MetaNetX MNXR69599.
- H+ + Orotidine 5-phosphate -> CO2 + UMP in the cytoplasm. Orotidine-5-Phosphate Decarboxylase (EC 4.1.1.23), encoded by 1159028.3.414_14.peg. Rhea 11599; KEGG R00965; MetaNetX MNXR102190.
- (S)-dihydroorotate + Menaquinone 8 -> Menaquinol 8 + Orotate in the cytoplasm. dihydroorotic acid (menaquinone-8) (EC 1.3.5.2), encoded by 1159028.3.1215_7.peg. MetaNetX MNXR26702.
- alpha-D-Ribose 5-phosphate + uracil <-> H2O + Pseudouridine 5-phosphate in the cytoplasm. yUMP synthetase (EC 4.2.1.70), encoded by (unknown gene and HMPREF1400_RS10335) or unknown genes and HMPREF1400_RS04155 and unknown genes and HMPREF1400_RS02800). MetaNetX MNXR70083.